Glycolysis / Gluconeogenesis in an organism or community that the file does not name
Subsystem of HOT1A3_3OrMore_gapfill_model_SEED_model (wosnat/HOT1A3-model), a genome-scale metabolic model of an organism or community that the file does not name. It holds 19 reactions and 23 genes.
The model file names no subsystems; reactions are grouped by the subsystem or pathway that their identifiers have in BiGG, VMH, KEGG or MetaCyc, so a group may be only a fragment of its pathway.

- ATP + Oxaloacetate => ADP + CO2 + Phosphoenolpyruvate in the cytosol_0. ATP oxaloacetate carboxy lyase transphosphorylatingphosphoenolpyruvate forming (EC 4.1.1.49), encoded by ACZ81_RS19265.
- ADP + Phosphoenolpyruvate + H+ => ATP + Pyruvate in the cytosol_0. ATP pyruvate 2 O phosphotransferase (EC 2.7.1.40), encoded by ACZ81_RS11765.
- Pyruvate + TPP + H+ => CO2 + 2-Hydroxyethyl-ThPP in the cytosol_0. pyruvate thiamin diphosphate acetaldehydetransferase decarboxylating (EC 1.2.4.1, 2.2.1.6, 4.1.1.1), encoded by ACZ81_RS02230 or ACZ81_RS18265 or ACZ81_RS14655 or ACZ81_RS02225.
- Lipoamide + 2-Hydroxyethyl-ThPP => TPP + S-Acetyldihydrolipoamide in the cytosol_0. 2-(alpha-Hydroxyethyl)thiamine diphosphate:lipoamide (EC 1.2.4.1), encoded by ACZ81_RS14655.
- CoA + S-Acetyldihydrolipoamide => Acetyl-CoA + Dihydrolipoamide in the cytosol_0. acetyl-CoA:enzyme N6-(dihydrolipoyl)lysine S-acetyltransferase (EC 2.3.1.12), encoded by ACZ81_RS14650.
- 2-Phospho-D-glycerate <=> H2O + Phosphoenolpyruvate in the cytosol_0. 2 phospho D glycerate hydro lyase phosphoenolpyruvate forming (EC 4.2.1.11), encoded by ACZ81_RS04575.
- NAD + Phosphate + Glyceraldehyde3-phosphate <=> NADH + H+ + 1,3-Bisphospho-D-glycerate in the cytosol_0. D-Glyceraldehyde-3-phosphate:NAD+ oxidoreductase(phosphorylating) (EC 1.2.1.12, 1.2.1.59), encoded by ACZ81_RS11690 or ACZ81_RS11725.
- ATP + 3-Phosphoglycerate <=> ADP + 1,3-Bisphospho-D-glycerate in the cytosol_0. ATP:3-phospho-D-glycerate 1-phosphotransferase (EC 2.7.2.3), encoded by ACZ81_RS03945.
- Glyceraldehyde3-phosphate <=> Glycerone-phosphate in the cytosol_0. D glyceraldehyde 3 phosphate aldose ketose isomerase (EC 5.3.1.1), encoded by ACZ81_RS09395.
- 2-Phospho-D-glycerate <=> 3-Phosphoglycerate in the cytosol_0. 2-Phospho-D-glycerate 2,3-phosphomutase (EC 5.4.2.1, 5.4.2.11, 5.4.2.12), encoded by ACZ81_RS01630.
- ATP + CoA + Acetate => PPi + AMP + Acetyl-CoA + H+ in the cytosol_0. Acetate:CoA ligase (AMP-forming) (EC 6.2.1.1), encoded by ACZ81_RS16850.
- Glucose-1-phosphate <=> D-glucose-6-phosphate in the cytosol_0. alpha-D-Glucose 1-phosphate 1,6-phosphomutase (EC 5.4.2.2, 5.4.2.5), encoded by ACZ81_RS07420.
- D-glucose-6-phosphate <=> beta-D-Glucose 6-phosphate in the cytosol_0. alpha-D-Glucose 6-phosphate ketol-isomerase (EC 5.1.3.15, 5.3.1.9), encoded by ACZ81_RS11730 or ACZ81_RS15045.
- beta-D-Glucose 6-phosphate <=> D-fructose-6-phosphate in the cytosol_0. beta-D-Glucose 6-phosphate ketol-isomerase (EC 5.3.1.9), encoded by ACZ81_RS15045.
- ATP + beta-D-Glucose <=> ADP + H+ + beta-D-Glucose 6-phosphate in the cytosol_0. ATP beta D glucose 6 phosphotransferase (EC 2.7.1.1, 2.7.1.2), encoded by ACZ81_RS11740.
- D-Glucose <=> beta-D-Glucose in the cytosol_0. D glucose 1 epimerase (EC 5.1.3.3), encoded by ACZ81_RS00965.
- NADP + Ethanol <=> NADPH + H+ + Acetaldehyde in the cytosol_0. Ethanol:NADP+ oxidoreductase (EC 1.1.1.2, 1.1.1.71), encoded by ACZ81_RS07295.
- Pyrroloquinoline-quinone + Ethanol <=> Acetaldehyde + PQQH2 in the cytosol_0. ethanol cytochrome c oxidoreductase (EC 1.1.2.8), encoded by ACZ81_RS05725 or ACZ81_RS15895.
- NAD + Dihydrolipoamide-E <=> NADH + H+ + Enzyme N6-(lipoyl)lysine in the cytosol_0. enzyme N6-(dihydrolipoyl)lysine:NAD+ oxidoreductase (EC 1.8.1.4), encoded by ACZ81_RS14645.